One subsystem of Bacillus subtilis subsp. subtilis str. 168_GCF_032681245.1.seed (wupeng1998/PEAR), a genome-scale metabolic model of Bacillus subtilis subsp. subtilis str. 168: 6 reactions and 5 genes.
The model file names no subsystems; reactions are grouped by the subsystem or pathway that their identifiers have in BiGG, VMH, KEGG or MetaCyc, so a group may be only a fragment of its pathway.

reaction | equation | compartment | EC | gene rule | PMID
adenylyltransferase and sulfurtransferase MOCS3 | PPi + Carboxyadenylated-MPT-synthases => ATP + MPT-Synthases [c0] | cytosol | 2.7.7.80 | WP_003232375.1 | -
thiocarboxylated molybdopterin synthase:cyclic pyranopterin monophosphate sulfurtransferase | Molybdopterin + 2 MPT-Synthases [c0] => H2O + 8-amino-2,12,12-trihydroxy-4,4a,5a,6,9,10,11,11a,12,12a-decahydro-[1,3,2]dioxaphosphinino[4',5':5,6]pyrano[3,2-g]pteridine 2-oxide + 2 Thiocarboxylated-MPT-synthases | cytosol | 2.8.1.12 | WP_003232367.1 | -
rxn41896_c0 | H2O + 8-amino-2,12,12-trihydroxy-4,4a,5a,6,9,10,11,11a,12,12a-decahydro-[1,3,2]dioxaphosphinino[4',5':5,6]pyrano[3,2-g]pteridine 2-oxide + 2 Thiocarboxylated-MPT-synthases <=> 4 H+ + Molybdopterin + 2 C-terminal Gly-Gly residue | cytosol | 2.8.1.12 | WP_003232367.1 | -
rxn45996_c0 | H2O + (8S)-3',8-cyclo-7,8-dihydroguanosine 5'-triphosphate <=> PPi + 8-amino-2,12,12-trihydroxy-4,4a,5a,6,9,10,11,11a,12,12a-decahydro-[1,3,2]dioxaphosphinino[4',5':5,6]pyrano[3,2-g]pteridine 2-oxide | cytosol | 4.6.1.17 | WP_003243499.1 | -
rxn45425_c0 | S-Adenosyl-L-methionine + GTP + A(H2) <=> L-Methionine + H+ + 5'-Deoxyadenosine + an oxidized electron carrier + (8S)-3',8-cyclo-7,8-dihydroguanosine 5'-triphosphate | cytosol | 4.1.99.22 | WP_003243488.1 | -
adenylyl-molybdopterin:molybdate molybdate transferase (AMP-forming) | H+ + Molybdate + 5'-O-{[({[(5aR,8R,9aR)-2-amino-4-oxo-6-sulfanyl-7-sulfido-3,5,5a,8,9a,10-hexahydro-4H-pyrano[3,2-g]pteridin-8-yl]methoxy}phosphinato)oxy]phosphinato}adenosine => H2O + AMP + Mo-molybdopterin | cytosol | 2.10.1.1 | WP_003232372.1 | -

Subsystem: molybdenum cofactor biosynthesis